Automatically generated model for Zebrafish-Liver-het - Zebrafish-Liver-het (SimonLammmm/ad-pd-retinoid): Butanoate metabolism
Organism: an organism or community that the file does not name
4 reactions.
The model file names no subsystems; reactions are grouped by the subsystem or pathway that their identifiers have in BiGG, VMH, KEGG or MetaCyc, so a group may be only a fragment of its pathway.

1. Butanoyl-CoA:oxygen 2-oxidoreductase [mitochondria] (ACOAD1fm), EC 1.3.99.3, 1.3.8.1
   FAD + Butanoyl-CoA → Crotonoyl-CoA + FADH2  (mitochondrial matrix)

2. (R)-3-Hydroxybutanoate:NAD+ oxidoreductase [cytosol] (BDH), EC 1.1.1.30
   NAD+ + (R)-3-Hydroxybutanoate ⇌ NADH + H+ + Acetoacetate  (cytoplasm)

3. (R)-3-Hydroxybutanoate:NAD+ oxidoreductase [mitochondrial inner membrane] (BDHm), EC 1.1.1.30
   NAD+ + (R)-3-Hydroxybutanoate ⇌ NADH + H+ + Acetoacetate  (mitochondrial matrix)

4. [Golgi membrane] (BTS_nadph), EC 1.1.1, 1.1.1.-, 1.1.1.1
   NADPH + H+ + Butanal ⇌ NADP+ + 1-Butanol  (cytoplasm)